pseudo reaction in an organism or community that the file does not name
Subsystem of Model Exported from COBRA Toolbox (emilpaulitz/PCM), a genome-scale metabolic model of an organism or community that the file does not name. It holds 15 reactions.

1. PigmentPool (biomass) (PigmentPool)
   0.1305 beta-Carotene + [PR010401] Chlorophyll_a + 0.3212 [PR010401] Chlorophyll_b + 0.0112 Zeaxanthin + 0.0112 Antheraxanthin + 0.1497 Lutein + 0.0596 neoxanthin + 0.0112 Violaxanthin + 0.1 epsilon-Carotene + 0.1 7,8-Dihydro-beta-carotene + 0.1 (3Z)-Phytochromobilin -> Pigments  (chloroplast)

2. BiomassRxn (biomass) (BiomassRxn)
   5 H2O, water + 10 Adenosine 5-triphosphate + NAD+ + 6 NADPH + 2.5 O2, oxygen + Glucose + 5 H+, proton + Pigments + Proteins + Lipid + Starch, X+5 glucose units + Secondary metabolites and precursors prod. in chloroplast + Nucleotides lump metabolite -> 5 NADP+ + 10 Adenosine 5-diphosphate + 10 Orthophosphate  (chloroplast)

3. ProteinPool (biomass) (ProteinPool)
   0.252 L-Glutamyl-tRNA(Glu) + 0.301 L-Alanyl-tRNA + 0.262 L-Arginyl-tRNA(Arg) + 0.073 L-Cysteinyl-tRNA(Cys) + 0.267 Glycyl-tRNA(Gly) + 0.341 L-Seryl-tRNA(Ser) + 0.225 L-Lysyl-tRNA + 0.094 L-Methionyl-tRNA + 0.162 L-Asparaginyl-tRNA(Asn) + 0.194 L-Isoleucyl-tRNA(Ile) + 0.257 L-Valyl-tRNA(Val) + 0.209 L-Aspartyl-tRNA(Asp) + 0.105 L-Tyrosyl-tRNA(Tyr) + 0.502 L-Tryptophanyl-tRNA(Trp) + 0.122 L-Prolyl-tRNA(Pro) + 0.147 Glutaminyl-tRNA + 0.094 L-Histidyl-tRNA(His) + 0.377 L-Leucyl-tRNA + 0.156 L-Phenylalanyl-tRNA(Phe) + 0.192 L-Threonyl-tRNA(Thr) -> 0.252 tRNA(Glu) + Proteins + 0.301 tRNA(Ala) + 0.262 tRNA(Arg) + 0.073 tRNA(Cys) + 0.267 tRNA(Gly) + 0.341 tRNA(Ser) + 0.225 tRNA(Lys) + 0.094 tRNA(Met) + 0.162 tRNA(Asn) + 0.194 tRNA(Ile) + 0.257 tRNA(Val) + 0.209 tRNA(Asp) + 0.105 tRNA(Tyr) + 0.502 tRNA(Trp) + 0.122 tRNA(Pro) + 0.147 tRNA(Gln) + 0.094 tRNA(His) + 0.377 tRNA(Leu) + 0.156 tRNA(Phe) + 0.192 tRNA(Thr)  (chloroplast)

4. Magnesium Exchange (t_ExMg)
   Magnesium_cation [cytosol] <-> Magnesium_cation [chloroplast]

5. Convert general glucose to alpha-glucose (glc_a_conv_h)
   Glucose -> alpha-D-Glucose  (chloroplast)

6. Convert general glucose to beta-glucose (glc_b_conv_h)
   Glucose -> beta-D-Glucose  (chloroplast)

7. ATP pyrophosphohydrolase (R00087), EC 3.1.4.1, 3.6.1.8, 3.6.1.9
   H2O, water + Adenosine 5-triphosphate -> Diphosphate, Pyrophosphate + Adenosine 5-monophosphate + H+, proton  (chloroplast)

8. NADPH:NAD+ oxidoreductase (R00112), EC 1.6.1.1, 1.6.1.2, 1.6.1.3
   NAD+ + NADPH <-> NADH + NADP+  (chloroplast)

9. nucelotidePool (biomass) (nucleotidePool)
   0.31 dATP + 0.18 dGTP + 0.16 dTTP + 0.19 dCTP + 0.16 dUTP <-> Nucleotides lump metabolite  (chloroplast)

10. Pool for B6 vitamers (b6Pool)
   Pyridoxamine phosphate + Pyridoxal phosphate + Pyridoxine phosphate + Pyridoxine + Pyridoxal + Pyridoxamine <-> B6 vitamers  (chloroplast)

11. precursorPool (biomass) (precursorPool)
   0.1 Glutathione [chloroplast] + 0.1 5,6,7,8-Tetrahydrofolate [chloroplast] + 0.1 Geranyl_diphosphate [chloroplast] + 0.1 Geranylgeranyl_diphosphate [chloroplast] + 0.1 Tetrahydropteroyltri-L-glutamate [chloroplast] + 0.1 Plastoquinone-9 [chloroplast] + 0.1 Xanthoxin [cytosol] + 0.1 4-Aminobenzoate; p-ABA [cytosol] + 0.1 trans-Zeatin riboside [cytosol] + 0.1 FMN; Riboflavin-5-phosphate [chloroplast] + 0.1 FAD; Flavin adenine dinucleotide [chloroplast] + 0.1 Riboflavin [cytosol] + 0.1 Thiamin monophosphate [chloroplast] + 0.1 S-Sulfo-L-cysteine [chloroplast] + 0.1 Phylloquinone [chloroplast] + 0.1 Isoprene [chloroplast] + 0.1 Isochorismate [cytosol] + 0.1 Strigol [cytosol] + 0.1 ent-Kaurene [cytosol] + 0.1 alpha-Tocopherol [cytosol] + B6 vitamers [chloroplast] + 0.1 Melatonin precursor export pseudo metabolite [chloroplast] <-> Secondary metabolites and precursors prod. in chloroplast [chloroplast]

Boundary reactions, chloroplast, leaves the system: H+, proton; H2O, water; (2E,4E,6E)-7-Hydroxy-4-methylhepta-2,4,6-trienal; beta-Ionone.